# Cardiolipin Biosynthesis CL(i-16:0/i-16:0/19:0/24:0) (PW546188)

Organism: Mus musculus
Category: Metabolic
Propagated by homology from PW466822

## Description
Cardiolipin (CL) is an important component of the inner mitochondrial membrane where it constitutes about 20% of the total lipid composition. It is essential for the optimal function of numerous enzymes that are involved in mitochondrial energy metabolism (Wikipedia). Cardiolipin biosynthesis occurs mainly in the mitochondria, but there also exists an alternative synthesis route for CDP-diacylglycerol that takes place in the endoplasmic reticulum. This second route may supplement this pathway. All membrane-localized enzymes are coloured dark green in the image. First, dihydroxyacetone phosphate (or glycerone phosphate) from glycolysis is used by the cytosolic enzyme glycerol-3-phosphate dehydrogenase [NAD(+)] to synthesize sn-glycerol 3-phosphate. Second, the mitochondrial outer membrane enzyme glycerol-3-phosphate acyltransferase esterifies an acyl-group to the sn-1 position of sn-glycerol 3-phosphate to form 1-acyl-sn-glycerol 3-phosphate (lysophosphatidic acid or LPA). Third, the enzyme 1-acyl-sn-glycerol-3-phosphate acyltransferase converts LPA into phosphatidic acid (PA or 1,2-diacyl-sn-glycerol 3-phosphate) by esterifying an acyl-group to the sn-2 position of the glycerol backbone. PA is then transferred to the inner mitochondrial membrane to continue cardiolipin synthesis. Fourth, magnesium-dependent phosphatidate cytidylyltransferase catalyzes the conversion of PA into CDP-diacylglycerol. Fifth, CDP-diacylglycerol--glycerol-3-phosphate 3-phosphatidyltransferase synthesizes phosphatidylglycerophosphate (PGP). Sixth, phosphatidylglycerophosphatase and protein-tyrosine phosphatase dephosphorylates PGP to form phosphatidylglycerol (PG). Last, cardiolipin synthase catalyzes the synthesis of cardiolipin by transferring a phosphatidyl group from a second CDP-diacylglycerol to PG. It requires a divalent metal cation cofactor.

## Proteins
Glycerol-3-phosphate dehydrogenase [NAD(+)], cytoplasmic (Gpd1, P13707); Glycerol-3-phosphate dehydrogenase [NAD(+)], cytoplasmic (Gpd1, Q5DTS5); 1-Acyl-sn-glycerol-3-phosphate acyltransferase epsilon (Agpat5, Q9D1E8); 1-acyl-sn-glycerol-3-phosphate acyltransferase epsilon (Agpat5, Q8CGN6); Phosphatidate cytidylyltransferase 2 (Cds2, Q99L43); Phosphatidate cytidylyltransferase 2 (Cds2, Q6NSU1); CDP-diacylglycerol--glycerol-3-phosphate 3-phosphatidyltransferase, mitochondrial (Pgs1, Q8BHF7); CDP-diacylglycerol--glycerol-3-phosphate 3-phosphatidyltransferase, mitochondrial (Pgs1, Q8R4R7); Phosphatidylglycerophosphatase and protein-tyrosine phosphatase 1 (Ptpmt1, Q66GT5); Phosphatidylglycerophosphatase and protein-tyrosine phosphatase 1 (Ptpmt1, Q9D622); Glycerol-3-phosphate acyltransferase; Cardiolipin synthase

## Genes in the diagram
Gpam, Crls1

## Metabolites
CDP-DG(i-16:0/i-16:0); Coenzyme A; Cytidine monophosphate; Cytidine triphosphate; Dihydroxyacetone phosphate; Glycerol 3-phosphate; Hydrogen Ion; Isohexadecanoyl-CoA; NAD; NADH; PG(16:0/16:0); Phosphate; Pyrophosphate; Water

## Reactions among these elements
1. Dihydroxyacetone phosphate + NADH => Glycerol 3-phosphate + NAD; catalyst: Glycerol-3-phosphate dehydrogenase [NAD(+)], cytoplasmic (Gpd1)